# De Novo Triacylglycerol Biosynthesis TG(22:0/14:0/22:1(13Z)) (SMP0153057)

Organism: Bos taurus
Category: Metabolite Pathway / Metabolic
Propagated by homology from SMP0019486

## Reactions among these elements
1. Dihydroxyacetone phosphate + NADH => Glycerol 3-phosphate + NAD; catalyst: Glycerol-3-phosphate dehydrogenase [NAD(+)], cytoplasmic (GPD1)
2. Docosanoyl-CoA + Glycerol 3-phosphate => Coenzyme A + LysoPA(22:0/0:0); catalyst: Glycerol-3-phosphate acyltransferase (GNPAT)
3. LysoPA(22:0/0:0) + Tetradecanoyl-CoA  => Coenzyme A + PA(22:0/14:0); catalyst: 1-Acyl-sn-glycerol-3-phosphate acyltransferase (AGPAT1)
4. PA(22:0/14:0) + Water => DG(22:0/14:0/0:0) + Phosphate; catalyst: Phosphatidate phosphatase
5. DG(22:0/14:0/0:0) + Erucoyl-CoA => TG(22:0/14:0/22:1(13Z)) + Coenzyme A; catalyst: Diacylglycerol O-acyltransferase

## Proteins
Glycerol-3-phosphate dehydrogenase [NAD(+)], cytoplasmic (GPD1, Q5EA88)

## Metabolites
Coenzyme A; DG(22:0/14:0/0:0); Dihydroxyacetone phosphate; Docosanoyl-CoA; Erucoyl-CoA; Glycerol 3-phosphate; Hydrogen Ion; LysoPA(22:0/0:0); NAD; NADH; PA(22:0/14:0); Phosphate; Tetradecanoyl-CoA ; TG(22:0/14:0/22:1(13Z)); Water

## Description
A triglyceride (TG, triacylglycerol, TAG, or triacylglyceride) is an ester derived from glycerol and three fatty acids. Triglycerides are the main constituents of body fat in humans and other animals, as well as vegetable fat. They are also present in the blood to enable the bidirectional transference of adipose fat and blood glucose from the liver, and are a major component of human skin oils. (Wikipedia) De novo biosynthesis of triglycerides is also known as the phosphatidic acid pathway, and it is mainly associated with the liver and adipose tissue. All membrane-localized enzymes are coloured dark green in the image. First, dihydroxyacetone phosphate (or glycerone phosphate) from glycolysis is used by the cytosolic enzyme glycerol-3-phosphate dehydrogenase [NAD(+)] to synthesize sn-glycerol 3-phosphate. Second, the mitochondrial outer membrane enzyme glycerol-3-phosphate acyltransferase esterifies an acyl-group to the sn-1 position of sn-glycerol 3-phosphate to form 1-acyl-sn-glycerol 3-phosphate (lysophosphatidic acid or LPA). The next three steps are localized to the endoplasmic reticulum membrane. The enzyme 1-acyl-sn-glycerol-3-phosphate acyltransferase converts LPA into phosphatidic acid (1,2-diacyl-sn-glycerol 3-phosphate) by esterifying an acyl-group to the sn-2 position of the glycerol backbone. Next, magnesium-dependent phosphatidate phosphatase catalyzes the conversion of phosphatidic acid into diacylglycerol. Last, the enzyme diacylglycerol O-acyltransferase synthesizes triacylglycerol from diacylglycerol and a fatty acyl-CoA.

## References
PMID 16305752, PMID 16276094, PMID 11860120, PMID 19393038, PMID 11827942, PMID 12077321